Chloroalkane and chloroalkene degradation in Fusobacterium mortiferum ATCC 9817
Subsystem of 469616.30 (emmamglass/Bacterial_Pathogens_GENRE_Database), a genome-scale metabolic model of Fusobacterium mortiferum ATCC 9817. It holds 4 reactions and 3 genes.
The model file names no subsystems; reactions are grouped by the subsystem or pathway that their identifiers have in BiGG, VMH, KEGG or MetaCyc, so a group may be only a fragment of its pathway.
Identifiers like dwd:DSCW_30950 are KEGG genes, often of other species, which seem to stand in for this genome's matching genes.

reaction | equation | compartment | EC | gene rule | PMID
Reduced Ferredoxin:Acetylene Oxidoreductase (Atp-Hydrolysing) | Ethyne + H2O + ATP + H+ + Reducedferredoxin <=> Ethylene + ADP + Phosphate + Oxidizedferredoxin | cytosol | 1.18.6.1 | dwd:DSCW_30950 | -
cis-3-Chloro-2-propene-1-ol:NAD+ oxidoreductase | cis-3-Chloro-2-propene-1-ol + NAD <=> cis-3-Chloroallyl aldehyde + NADH + H+ | cytosol | 1.1.1.1 | fmo:C4N19_05825 or fmo:C4N19_05355 | -
R09142 | TCE epoxide <=> CO | cytosol | - | - | -
R09143 | TCE epoxide => Dichloroacetate | cytosol | - | - | -